Synechocystis sp. PCC 6803_GCF_000009725.1.seed (wupeng1998/PEAR): Valine, leucine and isoleucine degradation
Organism: Synechocystis sp. PCC 6803
4 reactions and 2 genes.
The model file names no subsystems; reactions are grouped by the subsystem or pathway that their identifiers have in BiGG, VMH, KEGG or MetaCyc, so a group may be only a fragment of its pathway.

reaction | equation | compartment | EC | gene rule | PMID
L-Isoleucine:2-oxoglutarate aminotransferase | 2-Oxoglutarate + L-Isoleucine ⇌ L-Glutamate + 3MOP | cytosol | 2.6.1.42 | WP_010874016.1 | -
L-Valine:2-oxoglutarate aminotransferase | 2-Oxoglutarate + L-Valine ⇌ L-Glutamate + 3-Methyl-2-oxobutanoate | cytosol | 2.6.1.42, 2.6.1.6 | WP_010874016.1 | -
L-Leucine:2-oxoglutarate aminotransferase | 2-Oxoglutarate + L-Leucine ⇌ L-Glutamate + 4MOP | cytosol | 2.6.1.42, 2.6.1.6, 2.6.1.67 | WP_010874016.1 | -
acetyl-CoA:propanoyl-CoA 2-C-acetyltransferase | Acetyl-CoA + Propionyl-CoA ⇌ CoA + 2-Methylacetoacetyl-CoA | cytosol | 2.3.1.16, 2.3.1.9 | WP_223211359.1 | -